EMBL GEMs Megasphaera massiliensis NP3: Methylglyoxal Metabolism
Organism: Megasphaera massiliensis NP3
6 reactions and 7 genes.
The model file names no subsystems; reactions are grouped by the subsystem or pathway that their identifiers have in BiGG, VMH, KEGG or MetaCyc, so a group may be only a fragment of its pathway.

reaction | equation | compartment | EC | gene rule | PMID
MGSA: Methylglyoxal synthase | Dihydroxyacetone phosphate => Methylglyoxal + Phosphate | cytosol | 4.2.3.3 | none (spontaneous) | -
ALR2: Aldose reductase (methylglyoxal) | H+ + Methylglyoxal + NADPH => Acetol + NADP+ | cytosol | 1.1.1.- | WP_044503647.1 | -
LALDO2x: D-Lactaldehyde:NAD+ 1-oxidoreductase | H+ + Methylglyoxal + NADH => D-Lactaldehyde + NAD+ | cytosol | 1.1.1.79 | WP_044505306.1 | -
LCARR: Lacaldehyde reductase (R-propane-1,2-diol forming) | H+ + D-Lactaldehyde + NADH <=> (R)-Propane-1,2-diol + NAD+ | cytosol | 1.1.1.77 | fucO | -
LGTHL: Lactoylglutathione lyase | Reduced glutathione + Methylglyoxal => (R)-S-Lactoylglutathione | cytosol | 4.4.1.5 | UCI88_RS02325 or WP_044505072.1 | -
GLYOX: Hydroxyacylglutathione hydrolase | H2O + (R)-S-Lactoylglutathione => Reduced glutathione + H+ + D-Lactate | cytosol | 3.1.2.6 | WP_044503617.1 or WP_044505298.1 | -